lane122s000600_bin.4.o (franciscozorrilla/soil_auxo): Membrane Lipid Metabolism
Organism: an organism or community that the file does not name
55 reactions and 16 genes.
The model file names no subsystems; reactions are grouped by the subsystem or pathway that their identifiers have in BiGG, VMH, KEGG or MetaCyc, so a group may be only a fragment of its pathway.

reaction | equation | compartment | EC | gene rule | PMID
Acyl-CoA dehydrogenase (octadecanoyl-CoA) | Flavin adenine dinucleotide oxidized + Stearoyl-CoA (n-C18:0CoA) ⇌ Flavin adenine dinucleotide reduced + Trans-Octadec-2-enoyl-CoA | cytosol | - | k141_349663_flag_1_multi_4_3196_len_23192_23 or k141_382679_flag_0_multi_5_8892_len_4475_1 or k141_419491_flag_1_multi_5_0000_len_10633_8 | -
3-cis-2-trans-enoyl-CoA isomerase | Octadecenoyl-CoA (n-C18:1CoA) ⇌ Trans-Octadec-2-enoyl-CoA | cytosol | 5.3.3.8 | k141_157724_flag_1_multi_4_0000_len_5299_2 or k141_287466_flag_1_multi_6_0000_len_13284_11 | -
3-hydroxyacyl-CoA dehydratase (3-hydroxyoctadecanoyl-CoA) | (S)-3-Hydroxyoctadecanoyl-CoA ⇌ H2O + Trans-Octadec-2-enoyl-CoA | cytosol | 4.2.1.134, 4.2.1.17 | k141_110684_flag_1_multi_5_0000_len_9727_5 or k141_157724_flag_1_multi_4_0000_len_5299_2 or k141_287466_flag_1_multi_6_0000_len_13284_11 | -
3-cis-2-trans-enoyl-CoA isomerase | Tetradecenoyl-CoA (n-C14:1CoA) ⇌ Trans-Tetradec-2-enoyl-CoA | cytosol | 5.3.3.8 | k141_157724_flag_1_multi_4_0000_len_5299_2 or k141_287466_flag_1_multi_6_0000_len_13284_11 | -
Acyl-CoA dehydrogenase (tetradecanoyl-CoA) | Flavin adenine dinucleotide oxidized + Tetradecanoyl-CoA (n-C14:0CoA) ⇌ Flavin adenine dinucleotide reduced + Trans-Tetradec-2-enoyl-CoA | cytosol | 1.3.3.6, 1.3.8.7, 1.3.8.8, 1.3.8.9, 1.3.99.-, 1.3.99.3 | k141_349663_flag_1_multi_4_3196_len_23192_23 or k141_382679_flag_0_multi_5_8892_len_4475_1 or k141_419491_flag_1_multi_5_0000_len_10633_8 | -
3-hydroxyacyl-CoA dehydratase (3-hydroxytetradecanoyl-CoA) | (S)-3-Hydroxytetradecanoyl-CoA ⇌ H2O + Trans-Tetradec-2-enoyl-CoA | cytosol | 4.2.1.17, 4.2.1.74 | k141_110684_flag_1_multi_5_0000_len_9727_5 or k141_157724_flag_1_multi_4_0000_len_5299_2 or k141_287466_flag_1_multi_6_0000_len_13284_11 | -
3-cis-2-trans-enoyl-CoA isomerase | Hexadecenoyl-CoA (n-C16:1CoA) ⇌ Trans-Hexadec-2-enoyl-CoA | cytosol | 5.3.3.8 | k141_157724_flag_1_multi_4_0000_len_5299_2 or k141_287466_flag_1_multi_6_0000_len_13284_11 | -
Acyl-CoA dehydrogenase (hexadecanoyl-CoA) | Flavin adenine dinucleotide oxidized + Palmitoyl-CoA (n-C16:0CoA) ⇌ Flavin adenine dinucleotide reduced + Trans-Hexadec-2-enoyl-CoA | cytosol | 1.3.3.6, 1.3.8.7, 1.3.8.8, 1.3.8.9, 1.3.99.-, 1.3.99.3 | k141_349663_flag_1_multi_4_3196_len_23192_23 or k141_382679_flag_0_multi_5_8892_len_4475_1 or k141_419491_flag_1_multi_5_0000_len_10633_8 | -
3-hydroxyacyl-CoA dehydratase (3-hydroxyhexadecanoyl-CoA) | (S)-3-Hydroxyhexadecanoyl-CoA ⇌ H2O + Trans-Hexadec-2-enoyl-CoA | cytosol | 4.2.1.17, 4.2.1.74 | k141_110684_flag_1_multi_5_0000_len_9727_5 or k141_157724_flag_1_multi_4_0000_len_5299_2 or k141_287466_flag_1_multi_6_0000_len_13284_11 | -
3-ketoacyl-CoA thiolase | 3-Oxododecanoyl-CoA + Coenzyme A → Acetyl-CoA + Decanoyl-CoA (n-C10:0CoA) | cytosol | - | k141_122401_flag_0_multi_4_9823_len_30835_9 | -
Acetyl-CoA C-acetyltransferase | 2 Acetyl-CoA ⇌ Acetoacetyl-CoA + Coenzyme A | cytosol | 2.3.1.9 | k141_122401_flag_0_multi_4_9823_len_30835_9 | -
3-hydroxyacyl-CoA dehydrogenase (acetoacetyl-CoA) | Acetoacetyl-CoA + H+ + Nicotinamide adenine dinucleotide - reduced ⇌ (S)-3-Hydroxybutanoyl-CoA + Nicotinamide adenine dinucleotide | cytosol | 1.1.1.35 | k141_110684_flag_1_multi_5_0000_len_9727_5 | -
3-hydroxyacyl-CoA dehydratase (3-hydroxybutanoyl-CoA) | (S)-3-Hydroxybutanoyl-CoA ⇌ Crotonoyl-CoA + H2O | cytosol | 4.2.1.150, 4.2.1.17, 4.2.1.55 | k141_110684_flag_1_multi_5_0000_len_9727_5 or k141_157724_flag_1_multi_4_0000_len_5299_2 or k141_287466_flag_1_multi_6_0000_len_13284_11 | -
3-hydroxyacyl-CoA dehydrogenase (acetoacetyl-CoA) | (S)-3-Hydroxybutanoyl-CoA + Nicotinamide adenine dinucleotide → Acetoacetyl-CoA + H+ + Nicotinamide adenine dinucleotide - reduced | cytosol | 1.1.1.35 | k141_110684_flag_1_multi_5_0000_len_9727_5 | -
3-ketoacyl-CoA thiolase | Acetoacetyl-CoA + Coenzyme A → 2 Acetyl-CoA | cytosol | 2.3.1.9 | k141_122401_flag_0_multi_4_9823_len_30835_9 | -
Acetyl-CoA C-acyltransferase (butanoyl-CoA) (r) | Acetyl-CoA + Butanoyl-CoA ⇌ 3-Oxohexanoyl-CoA + Coenzyme A | cytosol | 2.3.1.16, 2.3.1.9 | k141_122401_flag_0_multi_4_9823_len_30835_9 or k141_90440_flag_1_multi_4_0000_len_9838_10 | -
3-ketoacyl-CoA thiolase | 3-Oxohexanoyl-CoA + Coenzyme A → Acetyl-CoA + Butanoyl-CoA | cytosol | - | k141_122401_flag_0_multi_4_9823_len_30835_9 | -
Acetyl-CoA C-acyltransferase (hexanoyl-CoA) (r) | Acetyl-CoA + Hexanoyl-CoA (n-C6:0CoA) ⇌ 3-Oxooctanoyl-CoA + Coenzyme A | cytosol | 2.3.1.9 | k141_122401_flag_0_multi_4_9823_len_30835_9 or k141_90440_flag_1_multi_4_0000_len_9838_10 | -
3-ketoacyl-CoA thiolase | 3-Oxooctanoyl-CoA + Coenzyme A → Acetyl-CoA + Hexanoyl-CoA (n-C6:0CoA) | cytosol | - | k141_122401_flag_0_multi_4_9823_len_30835_9 | -
Acetyl-CoA C-acyltransferase (octanoyl-CoA) (r) | Acetyl-CoA + Octanoyl-CoA (n-C8:0CoA) ⇌ 3-Oxodecanoyl-CoA + Coenzyme A | cytosol | 2.3.1.16, 2.3.1.9 | k141_122401_flag_0_multi_4_9823_len_30835_9 or k141_90440_flag_1_multi_4_0000_len_9838_10 | -
3-ketoacyl-CoA thiolase | 3-Oxodecanoyl-CoA + Coenzyme A → Acetyl-CoA + Octanoyl-CoA (n-C8:0CoA) | cytosol | - | k141_122401_flag_0_multi_4_9823_len_30835_9 | -
Acetyl-CoA C-acyltransferase (decanoyl-CoA) (r) | Acetyl-CoA + Decanoyl-CoA (n-C10:0CoA) ⇌ 3-Oxododecanoyl-CoA + Coenzyme A | cytosol | 2.3.1.9 | k141_122401_flag_0_multi_4_9823_len_30835_9 | -
3-hydroxyacyl-CoA dehydrogenase (3-oxododecanoyl-CoA) | 3-Oxododecanoyl-CoA + H+ + Nicotinamide adenine dinucleotide - reduced ⇌ (S)-3-Hydroxydodecanoyl-CoA + Nicotinamide adenine dinucleotide | cytosol | 1.1.1.211, 1.1.1.35 | k141_110684_flag_1_multi_5_0000_len_9727_5 or k141_90440_flag_1_multi_4_0000_len_9838_8 | -
3-hydroxyacyl-CoA dehydratase (3-hydroxydodecanoyl-CoA) | (S)-3-Hydroxydodecanoyl-CoA ⇌ Trans-Dodec-2-enoyl-CoA + H2O | cytosol | 4.2.1.17, 4.2.1.74 | k141_110684_flag_1_multi_5_0000_len_9727_5 or k141_157724_flag_1_multi_4_0000_len_5299_2 or k141_287466_flag_1_multi_6_0000_len_13284_11 | -
Acyl-CoA dehydrogenase (dodecanoyl-CoA) | Dodecanoyl-CoA (n-C12:0CoA) + Flavin adenine dinucleotide oxidized ⇌ Trans-Dodec-2-enoyl-CoA + Flavin adenine dinucleotide reduced | cytosol | 1.3.3.6, 1.3.8.7, 1.3.8.8, 1.3.99.-, 1.3.99.3 | k141_349663_flag_1_multi_4_3196_len_23192_23 or k141_382679_flag_0_multi_5_8892_len_4475_1 or k141_419491_flag_1_multi_5_0000_len_10633_8 | -
3-hydroxyacyl-CoA dehydrogenase (3-oxododecanoyl-CoA) | (S)-3-Hydroxydodecanoyl-CoA + Nicotinamide adenine dinucleotide → 3-Oxododecanoyl-CoA + H+ + Nicotinamide adenine dinucleotide - reduced | cytosol | 1.1.1.211, 1.1.1.35 | k141_110684_flag_1_multi_5_0000_len_9727_5 | -
Acetyl-CoA C-acyltransferase (dodecanoyl-CoA) (r) | Acetyl-CoA + Dodecanoyl-CoA (n-C12:0CoA) ⇌ 3-Oxotetradecanoyl-CoA + Coenzyme A | cytosol | 2.3.1.16, 2.3.1.9 | k141_122401_flag_0_multi_4_9823_len_30835_9 | -
3-ketoacyl-CoA thiolase | 3-Oxotetradecanoyl-CoA + Coenzyme A → Acetyl-CoA + Dodecanoyl-CoA (n-C12:0CoA) | cytosol | - | k141_122401_flag_0_multi_4_9823_len_30835_9 | -
Acetyl-CoA C-acyltransferase (tetradecanoyl-CoA) (r) | Acetyl-CoA + Tetradecanoyl-CoA (n-C14:0CoA) ⇌ 3-Oxohexadecanoyl-CoA + Coenzyme A | cytosol | 2.3.1.155, 2.3.1.16, 2.3.1.9 | k141_122401_flag_0_multi_4_9823_len_30835_9 or k141_90440_flag_1_multi_4_0000_len_9838_10 | -
3-ketoacyl-CoA thiolase | 3-Oxohexadecanoyl-CoA + Coenzyme A → Acetyl-CoA + Tetradecanoyl-CoA (n-C14:0CoA) | cytosol | - | k141_122401_flag_0_multi_4_9823_len_30835_9 | -
Acetyl-CoA acyltransferase (hexadecanoyl-CoA), (r) | 3-Oxooctadecanoyl-CoA + Coenzyme A ⇌ Acetyl-CoA + Palmitoyl-CoA (n-C16:0CoA) | cytosol | - | k141_122401_flag_0_multi_4_9823_len_30835_9 | -
Acetyl-CoA carboxylase | Acetyl-CoA + ATP + Bicarbonate → ADP + H+ + Malonyl CoA + Phosphate | cytosol | 6.4.1.2 | k141_108451_flag_0_multi_1_9942_len_2221_1 or (k141_108451_flag_0_multi_1_9942_len_2221_1 and k141_337844_flag_1_multi_5_0000_len_4763_5 and k141_392238_flag_1_multi_5_6917_len_15600_10 and k141_392238_flag_1_multi_5_6917_len_15600_9) or (k141_174304_flag_1_multi_4_0000_len_6482_6 and k141_337844_flag_1_multi_5_0000_len_4763_5 and k141_392238_flag_1_multi_5_6917_len_15600_10 and k141_392238_flag_1_multi_5_6917_len_15600_9) | -
Malonyl-CoA-ACP transacylase | Acyl carrier protein + Malonyl CoA ⇌ Coenzyme A + Malonyl-[acyl-carrier protein] | cytosol | 2.3.1.-, 2.3.1.0, 2.3.1.39, 2.3.1.85, 2.3.1.86 | k141_420059_flag_1_multi_3_9069_len_8712_8 or (k141_420059_flag_1_multi_3_9069_len_8712_6 and k141_420059_flag_1_multi_3_9069_len_8712_8) | -
Acetyl-CoA C-acyltransferase (3-oxovaleryl-CoA) | Acetyl-CoA + Propanoyl-CoA ⇌ 3-Ocopentanoyl-CoA + Coenzyme A | cytosol | - | - | -
3-hydroxyacyl-CoA dehydrogenase (3-hydroxyacyl-CoA dehydrogenase (3-oxovaleryl-CoA)) | 3-Ocopentanoyl-CoA + H+ + Nicotinamide adenine dinucleotide - reduced ⇌ 3-Hydroxypentoyl-CoA + Nicotinamide adenine dinucleotide | cytosol | - | - | -
3-hydroxyacyl-CoA dehydratase (3-hydroxypentanoyl-CoA) | 3-Hydroxypentoyl-CoA ⇌ H2O + Pent-2-enoyl-CoA | cytosol | - | k141_157724_flag_1_multi_4_0000_len_5299_2 or k141_287466_flag_1_multi_6_0000_len_13284_11 | -
3-hydroxyacyl-CoA dehydrogenase (3-oxohexadecanoyl-CoA) | 3-Oxohexadecanoyl-CoA + H+ + Nicotinamide adenine dinucleotide - reduced ⇌ (S)-3-Hydroxyhexadecanoyl-CoA + Nicotinamide adenine dinucleotide | cytosol | 1.1.1.211, 1.1.1.35 | k141_110684_flag_1_multi_5_0000_len_9727_5 or k141_90440_flag_1_multi_4_0000_len_9838_8 | -
3-hydroxyacyl-CoA dehydrogenase (3-oxohexadecanoyl-CoA) | (S)-3-Hydroxyhexadecanoyl-CoA + Nicotinamide adenine dinucleotide → 3-Oxohexadecanoyl-CoA + H+ + Nicotinamide adenine dinucleotide - reduced | cytosol | 1.1.1.211, 1.1.1.35 | k141_110684_flag_1_multi_5_0000_len_9727_5 | -
3-hydroxyacyl-CoA dehydrogenase (3-oxotetradecanoyl-CoA) | 3-Oxotetradecanoyl-CoA + H+ + Nicotinamide adenine dinucleotide - reduced ⇌ (S)-3-Hydroxytetradecanoyl-CoA + Nicotinamide adenine dinucleotide | cytosol | 1.1.1.211, 1.1.1.35 | k141_110684_flag_1_multi_5_0000_len_9727_5 or k141_90440_flag_1_multi_4_0000_len_9838_8 | -
3-hydroxyacyl-CoA dehydrogenase (3-oxotetradecanoyl-CoA) | (S)-3-Hydroxytetradecanoyl-CoA + Nicotinamide adenine dinucleotide → 3-Oxotetradecanoyl-CoA + H+ + Nicotinamide adenine dinucleotide - reduced | cytosol | 1.1.1.211, 1.1.1.35 | k141_110684_flag_1_multi_5_0000_len_9727_5 | -
Acyl-CoA dehydrogenase (octanoyl-CoA) | Flavin adenine dinucleotide oxidized + Octanoyl-CoA (n-C8:0CoA) ⇌ Flavin adenine dinucleotide reduced + Trans-Oct-2-enoyl-CoA | cytosol | 1.3.3.6, 1.3.8.7, 1.3.8.8, 1.3.99.-, 1.3.99.3 | k141_349663_flag_1_multi_4_3196_len_23192_23 or k141_382679_flag_0_multi_5_8892_len_4475_1 or k141_419491_flag_1_multi_5_0000_len_10633_8 | -
3-hydroxyacyl-CoA dehydratase (3-hydroxyoctanoyl-CoA) | (S)-3-Hydroxyoctanoyl-CoA ⇌ H2O + Trans-Oct-2-enoyl-CoA | cytosol | 4.2.1.17, 4.2.1.74 | k141_110684_flag_1_multi_5_0000_len_9727_5 or k141_157724_flag_1_multi_4_0000_len_5299_2 or k141_287466_flag_1_multi_6_0000_len_13284_11 | -
3-hydroxyacyl-CoA dehydrogenase (3-oxodecanoyl-CoA) | 3-Oxodecanoyl-CoA + H+ + Nicotinamide adenine dinucleotide - reduced ⇌ (S)-3-Hydroxydecanoyl-CoA + Nicotinamide adenine dinucleotide | cytosol | 1.1.1.211, 1.1.1.35 | k141_110684_flag_1_multi_5_0000_len_9727_5 or k141_90440_flag_1_multi_4_0000_len_9838_8 | -
3-hydroxyacyl-CoA dehydratase (3-hydroxydecanoyl-CoA) | (S)-3-Hydroxydecanoyl-CoA ⇌ Trans-Dec-2-enoyl-CoA + H2O | cytosol | 4.2.1.17, 4.2.1.74 | k141_110684_flag_1_multi_5_0000_len_9727_5 or k141_157724_flag_1_multi_4_0000_len_5299_2 or k141_287466_flag_1_multi_6_0000_len_13284_11 | -
Acyl-CoA dehydrogenase (decanoyl-CoA) | Decanoyl-CoA (n-C10:0CoA) + Flavin adenine dinucleotide oxidized ⇌ Trans-Dec-2-enoyl-CoA + Flavin adenine dinucleotide reduced | cytosol | 1.3.99.3 | k141_349663_flag_1_multi_4_3196_len_23192_23 or k141_382679_flag_0_multi_5_8892_len_4475_1 or k141_419491_flag_1_multi_5_0000_len_10633_8 | -
3-hydroxyacyl-CoA dehydrogenase (3-oxodecanoyl-CoA) | (S)-3-Hydroxydecanoyl-CoA + Nicotinamide adenine dinucleotide → 3-Oxodecanoyl-CoA + H+ + Nicotinamide adenine dinucleotide - reduced | cytosol | 1.1.1.211, 1.1.1.35 | k141_110684_flag_1_multi_5_0000_len_9727_5 | -
Acyl-CoA dehydrogenase (hexanoyl-CoA) | Flavin adenine dinucleotide oxidized + Hexanoyl-CoA (n-C6:0CoA) ⇌ Flavin adenine dinucleotide reduced + Trans-Hex-2-enoyl-CoA | cytosol | 1.3.99.3 | k141_349663_flag_1_multi_4_3196_len_23192_23 or k141_382679_flag_0_multi_5_8892_len_4475_1 or k141_419491_flag_1_multi_5_0000_len_10633_8 | -
3-hydroxyacyl-CoA dehydratase (3-hydroxyhexanoyl-CoA) | (S)-3-Hydroxyhexanoyl-CoA ⇌ H2O + Trans-Hex-2-enoyl-CoA | cytosol | 4.2.1.17, 4.2.1.74 | k141_110684_flag_1_multi_5_0000_len_9727_5 or k141_157724_flag_1_multi_4_0000_len_5299_2 or k141_287466_flag_1_multi_6_0000_len_13284_11 | -
3-hydroxyacyl-CoA dehydrogenase (3-oxooctanoyl-CoA) | 3-Oxooctanoyl-CoA + H+ + Nicotinamide adenine dinucleotide - reduced ⇌ (S)-3-Hydroxyoctanoyl-CoA + Nicotinamide adenine dinucleotide | cytosol | 1.1.1.211, 1.1.1.35 | k141_110684_flag_1_multi_5_0000_len_9727_5 or k141_90440_flag_1_multi_4_0000_len_9838_8 | -
3-hydroxyacyl-CoA dehydrogenase (3-oxooctanoyl-CoA) | (S)-3-Hydroxyoctanoyl-CoA + Nicotinamide adenine dinucleotide → 3-Oxooctanoyl-CoA + H+ + Nicotinamide adenine dinucleotide - reduced | cytosol | 1.1.1.211, 1.1.1.35 | k141_110684_flag_1_multi_5_0000_len_9727_5 | -
Acyl-CoA dehydrogenase (butanoyl-CoA) | Butanoyl-CoA + Flavin adenine dinucleotide oxidized → Crotonoyl-CoA + Flavin adenine dinucleotide reduced | cytosol | 1.3.3.6, 1.3.8.1, 1.3.8.7, 1.3.99.-, 1.3.99.3 | k141_349663_flag_1_multi_4_3196_len_23192_23 or k141_382679_flag_0_multi_5_8892_len_4475_1 or k141_419491_flag_1_multi_5_0000_len_10633_8 | -
3-hydroxyacyl-CoA dehydrogenase (3-oxohexanoyl-CoA) | 3-Oxohexanoyl-CoA + H+ + Nicotinamide adenine dinucleotide - reduced ⇌ (S)-3-Hydroxyhexanoyl-CoA + Nicotinamide adenine dinucleotide | cytosol | 1.1.1.211, 1.1.1.35 | k141_110684_flag_1_multi_5_0000_len_9727_5 or k141_90440_flag_1_multi_4_0000_len_9838_8 | -
3-hydroxyacyl-CoA dehydrogenase (3-oxohexanoyl-CoA) | (S)-3-Hydroxyhexanoyl-CoA + Nicotinamide adenine dinucleotide → 3-Oxohexanoyl-CoA + H+ + Nicotinamide adenine dinucleotide - reduced | cytosol | 1.1.1.211, 1.1.1.35 | k141_110684_flag_1_multi_5_0000_len_9727_5 | -
3-hydroxyacyl-CoA dehydrogenase (3-oxooctadecanoyl-CoA), peroxisomal | 3-Oxooctadecanoyl-CoA + H+ + Nicotinamide adenine dinucleotide - reduced ⇌ (S)-3-Hydroxyoctadecanoyl-CoA + Nicotinamide adenine dinucleotide | cytosol | 1.1.1.35 | k141_110684_flag_1_multi_5_0000_len_9727_5 | -
3-hydroxyacyl-CoA dehydrogenase (3-oxooctadecanoyl-CoA) | (S)-3-Hydroxyoctadecanoyl-CoA + Nicotinamide adenine dinucleotide → 3-Oxooctadecanoyl-CoA + H+ + Nicotinamide adenine dinucleotide - reduced | cytosol | 1.1.1.35 | k141_110684_flag_1_multi_5_0000_len_9727_5 | -